NT5048 (franciscozorrilla/melanie_screen_GEMs): Glycine, serine, alanine, and threonine metabolism
Organism: an organism or community that the file does not name
4 reactions and 5 genes.
The model file names no subsystems; reactions are grouped by the subsystem or pathway that their identifiers have in BiGG, VMH, KEGG or MetaCyc, so a group may be only a fragment of its pathway.

1. Glycine C acetyltransferase  irreversible (GLYATi), EC 2.3.1.37
   L-2-Amino-3-oxobutanoate + CoA => Acetyl-CoA + Glycine  (cytosol)
   Genes: NZ_CP070062_1_2902

2. HSDx, EC 1.1.1.3
   L-Homoserine + NAD+ <=> L-Aspartate 4-semialdehyde + H+ + NADH  (cytosol)
   Genes: NZ_CP070062_1_2992 or NZ_CP070062_1_939

3. L-allo-Threonine Aldolase (THRA2i), EC 4.1.2.5
   L-Allo-threonine => Acetaldehyde + Glycine  (cytosol)
   Genes: NZ_CP070062_1_2755

4. Threonine aldolase (THRAi), EC 4.1.2.5
   L-Threonine => Acetaldehyde + Glycine  (cytosol)
   Genes: NZ_CP070062_1_2755 or NZ_CP070062_1_982